Pathway: Staurosporine biosynthesis - Burkholderia pseudomallei MSHR511
KEGG pathway bpsm00404
Organism: Burkholderia pseudomallei MSHR511 (Prokaryotes > Bacteria > Betaproteobacteria > Burkholderia)
The steps and any description are KEGG's general ones. This genome's genes are matched to them by orthology.
Class: Metabolism > Biosynthesis of other secondary metabolites

Pyrrolnitrin biosynthesis, tryptophan => pyrrolnitrin (module M00790, complete in this genome)
1. L-Tryptophan => 7-Chloro-L-tryptophan. L-Tryptophan + FADH2 + Cl- + Oxygen + H+ <=> 7-Chloro-L-tryptophan + FAD + 2 H2O (R09570, EC 1.14.19.9). Catalysed by tryptophan 7-halogenase: prnA (BBQ_4121).
2. 7-Chloro-L-tryptophan => Monodechloroaminopyrrolnitrin. 7-Chloro-L-tryptophan + Oxygen <=> Monodechloroaminopyrrolnitrin + CO2 + 2 H2O (R11105). Catalysed by monodechloroaminopyrrolnitrin synthase: prnA (BBQ_4120).
3. Monodechloroaminopyrrolnitrin => Aminopyrrolnitrin. Monodechloroaminopyrrolnitrin + FADH2 + Cl- + Oxygen + H+ <=> Aminopyrrolnitrin + FAD + 2 H2O (R11106, EC 1.14.19.-). Catalysed by tetracycline 7-halogenase / FADH2 O2-dependent halogenase: BBQ_5121, BBQ_4119.
4. Aminopyrrolnitrin => Pyrrolnitrin. Aminopyrrolnitrin + 2 NADPH + 2 Oxygen + 2 H+ <=> Pyrrolnitrin + 2 NADP+ + 2 H2O (R11107, EC 1.14.13.-). Catalysed by aminopyrrolnitrin oxygenase: BBQ_4118.

Modules complete in this genome
Pyrrolnitrin biosynthesis, tryptophan => pyrrolnitrin (M00790)
